Valine, leucine and isoleucine biosynthesis - Staphylococcus aureus subsp. aureus ST228/18412 (MRSA)
KEGG pathway sauv00290
Organism: Staphylococcus aureus subsp. aureus ST228/18412 (MRSA) (Prokaryotes > Bacteria > Bacilli > Staphylococcus)
Projected from a reference pathway through KEGG orthologs, so not all of it need apply to this organism.
Class: Metabolism > Amino acid metabolism

Leucine biosynthesis, 2-oxoisovalerate => 2-oxoisocaproate (module M00432, complete in this genome):
1. 3-Methyl-2-oxobutanoic acid + Acetyl-CoA => alpha-Isopropylmalate. alpha-Isopropylmalate + CoA <=> Acetyl-CoA + 3-Methyl-2-oxobutanoic acid + H2O (R01213, EC 2.3.3.13). Catalysed by 2-isopropylmalate synthase: SAI7S6_1006860, leuA (SAI7S6_1015120).
2. alpha-Isopropylmalate <=> (2R,3S)-3-Isopropylmalate. alpha-Isopropylmalate <=> 2-Isopropylmaleate + H2O (R03968, EC 4.2.1.33). Catalysed by 3-isopropylmalate/(R)-2-methylmalate dehydratase large subunit: leuC (SAI7S6_1015140); 3-isopropylmalate/(R)-2-methylmalate dehydratase small subunit: leuD (SAI7S6_1015150). Then: (2R,3S)-3-Isopropylmalate <=> 2-Isopropylmaleate + H2O (R04001, EC 4.2.1.33). Catalysed by 3-isopropylmalate/(R)-2-methylmalate dehydratase large subunit: leuC; 3-isopropylmalate/(R)-2-methylmalate dehydratase small subunit: leuD.
3. (2R,3S)-3-Isopropylmalate => 4-Methyl-2-oxopentanoate. (2R,3S)-3-Isopropylmalate + NAD+ <=> (2S)-2-Isopropyl-3-oxosuccinate + NADH + H+ (R04426, EC 1.1.1.85). Catalysed by 3-isopropylmalate dehydrogenase: leuB (SAI7S6_1015130). Then: 4-Methyl-2-oxopentanoate + CO2 <=> (2S)-2-Isopropyl-3-oxosuccinate (R01652). Non-enzymatic.

Valine/isoleucine biosynthesis, pyruvate => valine / 2-oxobutanoate => isoleucine (module M00019, partly present):
1. Pyruvate => (S)-2-Acetolactate. (S)-2-Acetolactate + CO2 <=> 2 Pyruvate (R00226, EC 2.2.1.6). Catalysed by acetolactate synthase I/II/III large subunit: ilvB (SAI7S6_1015100), alsS (SAI7S6_1016430).
2. (S)-2-Acetolactate <=> 3-Hydroxy-3-methyl-2-oxobutanoic acid (R05071, EC 1.1.1.86). Catalysed by ketol-acid reductoisomerase: ilvC (SAI7S6_1015110).
3. 3-Hydroxy-3-methyl-2-oxobutanoic acid <=> (R)-2,3-Dihydroxy-3-methylbutanoate. (R)-2,3-Dihydroxy-3-methylbutanoate + NADP+ <=> 3-Hydroxy-3-methyl-2-oxobutanoic acid + NADPH + H+ (R04440, EC 1.1.1.86). Catalysed by ketol-acid reductoisomerase: ilvC.
  Alternative to steps 2-3: (S)-2-Acetolactate => (R)-2,3-Dihydroxy-3-methylbutanoate. (R)-2,3-Dihydroxy-3-methylbutanoate + NADP+ <=> (S)-2-Acetolactate + NADPH + H+ (R04439, EC 1.1.1.86). Catalysed by ketol-acid reductoisomerase: ilvC.
4. (R)-2,3-Dihydroxy-3-methylbutanoate => 3-Methyl-2-oxobutanoic acid. (R)-2,3-Dihydroxy-3-methylbutanoate <=> 3-Methyl-2-oxobutanoic acid + H2O (R04441, EC 4.2.1.9). Catalysed by dihydroxy-acid dehydratase: ilvD (SAI7S6_1015090).
5. 3-Methyl-2-oxobutanoic acid => L-Valine. L-Valine + 2-Oxoglutarate <=> 3-Methyl-2-oxobutanoic acid + L-Glutamate (R01214, EC 2.6.1.42). Catalysed by branched-chain amino acid aminotransferase: ilvE (SAI7S6_1004240).
6. New starting compound: 2-Oxobutanoate => (S)-2-Aceto-2-hydroxybutanoate. Pyruvate + 2-Oxobutanoate <=> (S)-2-Aceto-2-hydroxybutanoate + CO2 (R08648, EC 2.2.1.6). Catalysed by acetolactate synthase I/II/III large subunit: ilvB, alsS.
7. (S)-2-Aceto-2-hydroxybutanoate <=> (R)-3-Hydroxy-3-methyl-2-oxopentanoate (R05069, EC 1.1.1.86). Catalysed by ketol-acid reductoisomerase: ilvC.
8. (R)-3-Hydroxy-3-methyl-2-oxopentanoate <=> (R)-2,3-Dihydroxy-3-methylpentanoate. (R)-2,3-Dihydroxy-3-methylpentanoate + NADP+ <=> (R)-3-Hydroxy-3-methyl-2-oxopentanoate + NADPH + H+ (R05068, EC 1.1.1.86). Catalysed by ketol-acid reductoisomerase: ilvC.
9. (R)-2,3-Dihydroxy-3-methylpentanoate => (S)-3-Methyl-2-oxopentanoic acid. (R)-2,3-Dihydroxy-3-methylpentanoate <=> (S)-3-Methyl-2-oxopentanoic acid + H2O (R05070, EC 4.2.1.9). Catalysed by dihydroxy-acid dehydratase: ilvD.
10. (S)-3-Methyl-2-oxopentanoic acid => L-Isoleucine. L-Isoleucine + 2-Oxoglutarate <=> (S)-3-Methyl-2-oxopentanoic acid + L-Glutamate (R02199, EC 2.6.1.42). Catalysed by branched-chain amino acid aminotransferase: ilvE.

Isoleucine biosynthesis, pyruvate => 2-oxobutanoate (module M00535, partly present):
1. Pyruvate => (R)-2-Methylmalate. Reaction R07399. No gene is listed for this step.
2. (R)-2-Methylmalate => 2-Methylmaleate. (R)-2-Methylmalate <=> 2-Methylmaleate + H2O (R03896, EC 4.2.1.35). Catalysed by 3-isopropylmalate/(R)-2-methylmalate dehydratase large subunit: leuC; 3-isopropylmalate/(R)-2-methylmalate dehydratase small subunit: leuD.
3. 2-Methylmaleate => D-erythro-3-Methylmalate. 2-Methylmaleate + H2O <=> D-erythro-3-Methylmalate (R03898, EC 4.2.1.35). Catalysed by 3-isopropylmalate/(R)-2-methylmalate dehydratase large subunit: leuC; 3-isopropylmalate/(R)-2-methylmalate dehydratase small subunit: leuD.
4. D-erythro-3-Methylmalate => 2-Oxobutanoate. 2-Oxobutanoate + CO2 + NADH + H+ <=> D-erythro-3-Methylmalate + NAD+ (R00994, EC 1.1.1.85). Catalysed by 3-isopropylmalate dehydrogenase: leuB.

Further reactions:
  L-Threonine => 2-Oxobutanoate. L-Threonine <=> 2-Oxobutanoate + Ammonia (R00996, EC 4.3.1.19). Catalysed by threonine dehydratase: tdcB (SAI7S6_1010400), ilvA (SAI7S6_1015160).
  L-Leucine <=> 4-Methyl-2-oxopentanoate. L-Leucine + 2-Oxoglutarate <=> 4-Methyl-2-oxopentanoate + L-Glutamate (R01090, EC 2.6.1.42). Catalysed by branched-chain amino acid aminotransferase: ilvE.

Modules complete in this genome:
  Leucine biosynthesis, 2-oxoisovalerate => 2-oxoisocaproate (M00432)
